Bacillus subtilis 46.1-3 (Dengtongchu/Genome-metabolic-model): Pyruvate metabolism
Organism: Bacillus subtilis
15 reactions and 10 genes.
The model file names no subsystems; reactions are grouped by the subsystem or pathway that their identifiers have in BiGG, VMH, KEGG or MetaCyc, so a group may be only a fragment of its pathway.

reaction | equation | compartment | EC | gene rule | PMID
AADb | Acetate + ATP ⇌ Acetyl-adenylate + Diphosphate | cytosol | - | - | -
AADa | Acetyl-adenylate + CoA ⇌ Acetyl-CoA + AMP | cytosol | - | - | -
PTAr: Phosphotransacetylase | Acetyl-CoA + Phosphate ⇌ Acetyl phosphate + CoA | cytosol | 2.3.1.8 | NODE_38_length_37822_cov_107_673806_5 | -
ACKr: Acetate kinase | Acetate + ATP ⇌ Acetyl phosphate + ADP | cytosol | 2.7.2.1, 2.7.2.15 | NODE_3_length_177341_cov_106_216489_176 | -
ACS: Acetyl-CoA synthetase | Acetate + ATP + CoA → Acetyl-CoA + AMP + Diphosphate | cytosol | 6.2.1.1 | NODE_35_length_39252_cov_103_086711_5 | -
ALCD2ir: Alcohol dehydrogenase  reverse rxn  acetaldehyde   ethanol | Acetaldehyde + H+ + NADH ⇌ Ethanol + NAD+ | cytosol | 1.1.1.1, 1.1.1.71 | NODE_69_length_7900_cov_96_237405_9 | -
ALR3: Aldose reductase (acetol) | Acetol cytosol + H+ + NADPH → (S)-Propane-1,2-diol + NADP+ | cytosol | - | - | -
ITPOXAL | CO2 + IDP + Phosphoenolpyruvate → ITP + Oxaloacetate | cytosol | - | - | -
LacR: Lactate racemase | L-Lactate ⇌ D-Lactate | cytosol | 5.1.2.1 | - | -
NAabcO: Sodium transport out via ABC system | ATP [cytosol] + H2O [cytosol] + Sodium [cytosol] → ADP [cytosol] + H+ [cytosol] + Sodium [extracellular space] + Phosphate [cytosol] | several | 3.6.3.15, 3.6.3.7 | NODE_6_length_140871_cov_106_585337_80 and NODE_6_length_140871_cov_106_585337_81 | -
PANO | H2O + Methylglyoxal + NAD+ → 2 H+ + NADH + Pyruvate | cytosol | - | NODE_16_length_74282_cov_107_130367_54 | -
D3AIBT | D-3-Amino-isobutanoate + Pyruvate ⇌ 2-Methyl-3-oxopropanoate + L-Alanine | cytosol | - | - | -
PFOR: Pyruvate flavodoxin oxidoreductase | CoA + Flavodoxin (oxidized) - obsolete + H+ + Pyruvate → Acetyl-CoA + CO2 + Flavodoxin (reduced) - obsolete | cytosol | 1.2.7.-, 1.2.7.1 | NODE_10_length_104153_cov_97_679032_59 | -
MLG | Reduced glutathione + H+ + Methylglyoxal → S-lactoyl-glutathione | cytosol | - | NODE_12_length_92556_cov_102_192295_74 | -
SLGH | H2O + S-lactoyl-glutathione → Reduced glutathione + 2 H+ + D-Lactate | cytosol | - | NODE_3_length_177341_cov_106_216489_170 | -